A KEGG organism pathway
Organism: Chlamydia trachomatis RC-L2(s)/46 (Prokaryotes > Bacteria > Chlamydiota > Chlamydia)
Derived from the reference map by orthology, which does not show that the pathway is active here.

Reaction sequence 1:
1) Phosphoenolpyruvate + D-Erythrose 4-phosphate => 2-Dehydro-3-deoxy-D-arabino-heptonate 7-phosphate. Phosphoenolpyruvate + D-Erythrose 4-phosphate + H2O <=> 2-Dehydro-3-deoxy-D-arabino-heptonate 7-phosphate + Orthophosphate (R01826, EC 2.5.1.54). Catalysed by 3-deoxy-7-phosphoheptulonate synthase: CTRC46_01995.
2) 2-Dehydro-3-deoxy-D-arabino-heptonate 7-phosphate => 3-Dehydroquinate. 2-Dehydro-3-deoxy-D-arabino-heptonate 7-phosphate <=> 3-Dehydroquinate + Orthophosphate (R03083, EC 4.2.3.4). Catalysed by 3-dehydroquinate synthase: aroB (CTRC46_01930).
3) 3-Dehydroquinate => 3-Dehydroshikimate. 3-Dehydroquinate <=> 3-Dehydroshikimate + H2O (R03084, EC 4.2.1.10). Catalysed by 3-dehydroquinate dehydratase / shikimate dehydrogenase: aroDE (CTRC46_01935).
4) 3-Dehydroshikimate => Shikimate. Shikimate + NADP+ <=> 3-Dehydroshikimate + NADPH + H+ (R02413, EC 1.1.1.25). Catalysed by 3-dehydroquinate dehydratase / shikimate dehydrogenase: aroDE.
5) Shikimate => Shikimate 3-phosphate. ATP + Shikimate <=> ADP + Shikimate 3-phosphate (R02412, EC 2.7.1.71). Catalysed by shikimate kinase: CTRC46_01920.
6) Shikimate 3-phosphate => 5-O-(1-Carboxyvinyl)-3-phosphoshikimate. Phosphoenolpyruvate + Shikimate 3-phosphate <=> Orthophosphate + 5-O-(1-Carboxyvinyl)-3-phosphoshikimate (R03460, EC 2.5.1.19). Catalysed by 3-phosphoshikimate 1-carboxyvinyltransferase: CTRC46_01915.
7) 5-O-(1-Carboxyvinyl)-3-phosphoshikimate => Chorismate. 5-O-(1-Carboxyvinyl)-3-phosphoshikimate <=> Chorismate + Orthophosphate (R01714, EC 4.2.3.5). Catalysed by chorismate synthase: CTRC46_01925.

Reaction sequence 2:
1) Glycerone phosphate <=> D-Glyceraldehyde 3-phosphate. D-Glyceraldehyde 3-phosphate <=> Glycerone phosphate (R01015, EC 5.3.1.1). Catalysed by triosephosphate isomerase (TIM): tpiA (CTRC46_01700).
2) D-Glyceraldehyde 3-phosphate <=> 3-Phospho-D-glyceroyl phosphate. D-Glyceraldehyde 3-phosphate + Orthophosphate + NAD+ <=> 3-Phospho-D-glyceroyl phosphate + NADH + H+ (R01061, EC 1.2.1.12). Catalysed by glyceraldehyde 3-phosphate dehydrogenase (phosphorylating): CTRC46_02675.
3) 3-Phospho-D-glyceroyl phosphate <=> 3-Phospho-D-glycerate. ATP + 3-Phospho-D-glycerate <=> ADP + 3-Phospho-D-glyceroyl phosphate (R01512, EC 2.7.2.3). Catalysed by phosphoglycerate kinase: pgk (CTRC46_03670).
4) 3-Phospho-D-glycerate <=> 2-Phospho-D-glycerate. 2-Phospho-D-glycerate <=> 3-Phospho-D-glycerate (R01518, EC 5.4.2.11). Catalysed by 2,3-bisphosphoglycerate-dependent phosphoglycerate mutase: CTRC46_03830.
5) 2-Phospho-D-glycerate <=> Phosphoenolpyruvate. 2-Phospho-D-glycerate <=> Phosphoenolpyruvate + H2O (R00658, EC 4.2.1.11). Catalysed by enolase 1/2/3: eno (CTRC46_03090).
6) Phosphoenolpyruvate => Pyruvate. ATP + Pyruvate <=> ADP + Phosphoenolpyruvate (R00200, EC 2.7.1.40). Catalysed by pyruvate kinase: CTRC46_01725.

Reaction sequence 3:
1) D-Fructose 6-phosphate + D-Glyceraldehyde 3-phosphate <=> D-Erythrose 4-phosphate + D-Xylulose 5-phosphate (R01067, EC 2.2.1.1). Catalysed by transketolase: CTRC46_03985.
2) D-Erythrose 4-phosphate + D-Fructose 6-phosphate <=> Sedoheptulose 7-phosphate + D-Glyceraldehyde 3-phosphate. Sedoheptulose 7-phosphate + D-Glyceraldehyde 3-phosphate <=> D-Erythrose 4-phosphate + D-Fructose 6-phosphate (R08575, EC 2.2.1.2). Catalysed by transaldolase: CTRC46_01605.
3) Sedoheptulose 7-phosphate + D-Glyceraldehyde 3-phosphate <=> D-Ribose 5-phosphate + D-Xylulose 5-phosphate (R01641, EC 2.2.1.1). Catalysed by transketolase: CTRC46_03985.
4) D-Xylulose 5-phosphate <=> D-Ribulose 5-phosphate. D-Ribulose 5-phosphate <=> D-Xylulose 5-phosphate (R01529, EC 5.1.3.1). Catalysed by ribulose-phosphate 3-epimerase: CTRC46_00635.
5) D-Ribulose 5-phosphate <=> D-Ribose 5-phosphate. D-Ribose 5-phosphate <=> D-Ribulose 5-phosphate (R01056, EC 5.3.1.6). Catalysed by ribose 5-phosphate isomerase A: CTRC46_01100.

Reaction sequence 4 (genes listed for only part of it):
1) L-Aspartate => 4-Phospho-L-aspartate. ATP + L-Aspartate <=> ADP + 4-Phospho-L-aspartate (R00480, EC 2.7.2.4). Catalysed by aspartate kinase: CTRC46_01895.
2) 4-Phospho-L-aspartate => L-Aspartate 4-semialdehyde. L-Aspartate 4-semialdehyde + Orthophosphate + NADP+ <=> 4-Phospho-L-aspartate + NADPH + H+ (R02291, EC 1.2.1.11). Catalysed by aspartate-semialdehyde dehydrogenase: CTRC46_01900.
3) L-Aspartate 4-semialdehyde => (2S,4S)-4-Hydroxy-2,3,4,5-tetrahydrodipicolinate. L-Aspartate 4-semialdehyde + Pyruvate <=> (2S,4S)-4-Hydroxy-2,3,4,5-tetrahydrodipicolinate + H2O (R10147, EC 4.3.3.7). Catalysed by 4-hydroxy-tetrahydrodipicolinate synthase: CTRC46_01890.
4) (2S,4S)-4-Hydroxy-2,3,4,5-tetrahydrodipicolinate => 2,3,4,5-Tetrahydrodipicolinate. 2,3,4,5-Tetrahydrodipicolinate + NAD+ + H2O <=> (2S,4S)-4-Hydroxy-2,3,4,5-tetrahydrodipicolinate + NADH + H+ (R04198, EC 1.17.1.8). Catalysed by 4-hydroxy-tetrahydrodipicolinate reductase: CTRC46_01905. Alternatively: 2,3,4,5-Tetrahydrodipicolinate + NADP+ + H2O <=> (2S,4S)-4-Hydroxy-2,3,4,5-tetrahydrodipicolinate + NADPH + H+ (R04199, EC 1.17.1.8). Catalysed by 4-hydroxy-tetrahydrodipicolinate reductase: CTRC46_01905.
5) 2,3,4,5-Tetrahydrodipicolinate => LL-2,6-Diaminoheptanedioate. LL-2,6-Diaminoheptanedioate + 2-Oxoglutarate <=> 2,3,4,5-Tetrahydrodipicolinate + L-Glutamate + H2O (R07613, EC 2.6.1.83). Catalysed by LL-diaminopimelate aminotransferase: CTRC46_02040.
6) LL-2,6-Diaminoheptanedioate <=> meso-2,6-Diaminoheptanedioate (R02735, EC 5.1.1.7). Catalysed by diaminopimelate epimerase: dapF (CTRC46_02250).
7) meso-2,6-Diaminoheptanedioate => L-Lysine. Reaction R00451. No gene is listed for this step.

Further reactions:
Indoleglycerol phosphate => L-Tryptophan. L-Serine + Indoleglycerol phosphate <=> L-Tryptophan + D-Glyceraldehyde 3-phosphate + H2O (R02722, EC 4.2.1.20). Catalysed by tryptophan synthase alpha chain: CTRC46_00895; tryptophan synthase beta chain: CTRC46_00890.
D-Fructose 6-phosphate <=> D-Fructose 1,6-bisphosphate. ATP + D-Fructose 6-phosphate <=> ADP + D-Fructose 1,6-bisphosphate (R00756, EC 2.7.1.11). Catalysed by 6-phosphofructokinase 1: CTRC46_01060.
D-Fructose 1,6-bisphosphate <=> D-Glyceraldehyde 3-phosphate. D-Fructose 1,6-bisphosphate <=> Glycerone phosphate + D-Glyceraldehyde 3-phosphate (R01068, EC 4.1.2.13). Catalysed by fructose-bisphosphate aldolase, class I: CTRC46_01110.
Phenylpyruvate => L-Phenylalanine. L-Phenylalanine + 2-Oxoglutarate <=> Phenylpyruvate + L-Glutamate (R00694, EC 2.6.1.1). Catalysed by aspartate aminotransferase: CTRC46_03360.
3-(4-Hydroxyphenyl)pyruvate => L-Tyrosine. L-Tyrosine + 2-Oxoglutarate <=> 3-(4-Hydroxyphenyl)pyruvate + L-Glutamate (R00734, EC 2.6.1.1). Catalysed by aspartate aminotransferase: CTRC46_03360.
L-Aspartate <=> Oxaloacetate. L-Aspartate + 2-Oxoglutarate <=> Oxaloacetate + L-Glutamate (R00355, EC 2.6.1.1). Catalysed by aspartate aminotransferase: CTRC46_03360.
Glycine <=> L-Serine. 5,10-Methylenetetrahydrofolate + Glycine + H2O <=> Tetrahydrofolate + L-Serine (R00945, EC 2.1.2.1). Catalysed by glycine hydroxymethyltransferase: CTRC46_02260.

Name of this pathway: Biosynthesis of amino acids - Chlamydia trachomatis RC-L2(s)/46
KEGG pathway ctry01230
Class: Pathway map

Modules complete in this genome:
Shikimate pathway, phosphoenolpyruvate + erythrose-4P => chorismate (M00022)
Glycolysis, core module involving three-carbon compounds (M00002)
Pentose phosphate pathway, non-oxidative phase, fructose-6P => ribose-5P (M00007)
